One subsystem of YL58 (AGStecher/OMM12-Resource), a genome-scale metabolic model of Blautia producta: 3 reactions and 1 gene.

reaction | equation | compartment | EC | gene rule | PMID
3-oxoadipate:NAD+ oxidoreductase | H+ + NADH + Maleylacetate → NAD + 3-Oxoadipate | cytosol | 1.3.1.32 | QQQ94016_1 | -
3-oxoadipate:NADP+ oxidoreductase | H+ + NADPH + Maleylacetate → NADP + 3-Oxoadipate | cytosol | 1.3.1.32 | QQQ94016_1 | -
maleylacetate reductase | H+ + NADH + 5-Methylmaleylacetate → NAD + 2-Methyl-3-oxoadipate | cytosol | 1.3.1.32 | QQQ94016_1 | -

Subsystem: 4-sulfocatechol degradation